Pathway: Tyrosine metabolism - Mesorhizobium sp. J8
KEGG pathway mesj00350
Organism: Mesorhizobium sp. J8 (Prokaryotes > Bacteria > Alphaproteobacteria > Mesorhizobium)
Projected from a reference pathway through KEGG orthologs, so not all of it need apply to this organism.
Class: Metabolism > Amino acid metabolism

Tyrosine degradation, tyrosine => homogentisate (module M00044, partly present)
1) L-Tyrosine <=> 3-(4-Hydroxyphenyl)pyruvate. L-Tyrosine + 2-Oxoglutarate <=> 3-(4-Hydroxyphenyl)pyruvate + L-Glutamate (R00734, EC 2.6.1.1, 2.6.1.9). Catalysed by aspartate aminotransferase: MJ8_10590, MJ8_49660; aspartate aminotransferase: MJ8_33550; histidinol-phosphate aminotransferase: MJ8_13390, MJ8_21210, MJ8_39140, MJ8_57360.
2) 3-(4-Hydroxyphenyl)pyruvate => Homogentisate. 3-(4-Hydroxyphenyl)pyruvate + Oxygen <=> Homogentisate + CO2 (R02521, EC 1.13.11.27). Catalysed by 4-hydroxyphenylpyruvate dioxygenase: MJ8_28610.
3) Homogentisate => 4-Maleylacetoacetate. Homogentisate + Oxygen <=> 4-Maleylacetoacetate (R02519, EC 1.13.11.5). Catalysed by homogentisate 1,2-dioxygenase: MJ8_28560.
4) 4-Maleylacetoacetate <=> 4-Fumarylacetoacetate (R03181, EC 5.2.1.2). Catalysed by maleylacetoacetate isomerase: MJ8_39580.
5) 4-Fumarylacetoacetate => Acetoacetate + Fumarate. Acetoacetate + Fumarate <=> 4-Fumarylacetoacetate + H2O (R01364, EC 3.7.1.2). Catalysed by fumarylacetoacetate (FAA) hydrolase: MJ8_28580.

Further reactions
- 2-Hydroxy-5-carboxymethylmuconate semialdehyde <=> 5-Carboxymethyl-2-hydroxymuconate. 2-Hydroxy-5-carboxymethylmuconate semialdehyde + NAD+ + H2O <=> 5-Carboxymethyl-2-hydroxymuconate + NADH + H+ (R04418, EC 1.2.1.60). Catalysed by 5-carboxymethyl-2-hydroxymuconic-semialdehyde dehydrogenase: MJ8_10810.
- 5-Carboxymethyl-2-hydroxymuconate <=> 5-Carboxy-2-oxohept-3-enedioate (R04379, EC 5.3.3.10). Catalysed by 5-carboxymethyl-2-hydroxymuconate isomerase: MJ8_10820.
- 3,4-Dihydroxy-L-phenylalanine => Dopamine. 3,4-Dihydroxy-L-phenylalanine <=> Dopamine + CO2 (R02080, EC 4.1.1.28). Catalysed by aromatic-L-amino-acid/L-tryptophan decarboxylase: MJ8_35200, MJ8_50920.
- 3,4-Dihydroxyphenylacetate => Homovanillate. S-Adenosyl-L-methionine + 3,4-Dihydroxyphenylacetate <=> S-Adenosyl-L-homocysteine + Homovanillate (R03304, EC 2.1.1.6). Catalysed by catechol O-methyltransferase: MJ8_32610.
- L-Tyrosine => Tyramine. L-Tyrosine <=> Tyramine + CO2 (R00736, EC 4.1.1.28). Catalysed by aromatic-L-amino-acid/L-tryptophan decarboxylase: MJ8_35200, MJ8_50920.
- Tyramine => 4-Hydroxyphenylacetaldehyde. Tyramine + H2O + Oxygen <=> 4-Hydroxyphenylacetaldehyde + Ammonia + Hydrogen peroxide (R02382, EC 1.4.3.4). Catalysed by monoamine oxidase: MJ8_58200.
- 3-Fumarylpyruvate => Pyruvate + Fumarate. 3-Fumarylpyruvate + H2O <=> Fumarate + Pyruvate (R01085, EC 3.7.1.20). Catalysed by fumarylpyruvate hydrolase: MJ8_39570.
- 4-Hydroxyphenylacetate => 3,4-Dihydroxyphenylacetate. 4-Hydroxyphenylacetate + Oxygen + NADH + H+ <=> 3,4-Dihydroxyphenylacetate + NAD+ + H2O (R02698, EC 1.14.14.9). Catalysed by 4-hydroxyphenylacetate 3-monooxygenase: MJ8_10850.
- 2-Hydroxyhepta-2,4-dienedioate => 2,4-Dihydroxyhept-2-enedioate. 2-Hydroxyhepta-2,4-dienedioate + H2O <=> 2,4-Dihydroxyhept-2-enedioate (R06897, EC 4.2.1.-). Catalysed by 2-oxo-hept-3-ene-1,7-dioate hydratase: MJ8_10780.
- 2,4-Dihydroxyhept-2-enedioate => Succinate semialdehyde. Succinate semialdehyde + Pyruvate <=> 2,4-Dihydroxyhept-2-enedioate (R01647, EC 4.1.2.52). Catalysed by 4-hydroxy-2-oxoheptanedioate aldolase: MJ8_10760, MJ8_36410, MJ8_57760.
- Succinate semialdehyde => Succinate. Succinate semialdehyde + NAD+ + H2O <=> Succinate + NADH + H+ (R00713, EC 1.2.1.16). Catalysed by succinate-semialdehyde dehydrogenase / glutarate-semialdehyde dehydrogenase: MJ8_11150, MJ8_14490, MJ8_15380, MJ8_39850, MJ8_45540, MJ8_51850, MJ8_57840.
- Succinate semialdehyde => Succinate. Succinate semialdehyde + NADP+ + H2O <=> Succinate + NADPH + H+ (R00714, EC 1.2.1.16, 1.2.1.79). Catalysed by succinate-semialdehyde dehydrogenase / glutarate-semialdehyde dehydrogenase: MJ8_11150, MJ8_14490, MJ8_15380, MJ8_39850, MJ8_45540, MJ8_51850, MJ8_57840.
- 2-Oxohept-3-enedioate => 2,4-Dihydroxyhept-2-enedioate. 2-Oxohept-3-enedioate + H2O <=> 2,4-Dihydroxyhept-2-enedioate (R04132, EC 4.2.1.-). Catalysed by 2-oxo-hept-3-ene-1,7-dioate hydratase: MJ8_10780.
- Dopamine => 3,4-Dihydroxyphenylacetaldehyde. Dopamine + H2O + Oxygen <=> 3,4-Dihydroxyphenylacetaldehyde + Ammonia + Hydrogen peroxide (R04300, EC 1.4.3.4). Catalysed by monoamine oxidase: MJ8_58200.
- Dopamine => 3-Methoxytyramine. S-Adenosyl-L-methionine + Dopamine <=> S-Adenosyl-L-homocysteine + 3-Methoxytyramine (R04301, EC 2.1.1.6). Catalysed by catechol O-methyltransferase: MJ8_32610.
- 3-Methoxytyramine => 3-Methoxy-4-hydroxyphenylacetaldehyde. 3-Methoxytyramine + H2O + Oxygen <=> 3-Methoxy-4-hydroxyphenylacetaldehyde + Hydrogen peroxide + Ammonia (R04890, EC 1.4.3.4). Catalysed by monoamine oxidase: MJ8_58200.
- L-Noradrenaline => 3,4-Dihydroxymandelaldehyde. L-Noradrenaline + H2O + Oxygen <=> 3,4-Dihydroxymandelaldehyde + Ammonia + Hydrogen peroxide (R02532, EC 1.4.3.4). Catalysed by monoamine oxidase: MJ8_58200.
- 3,4-Dihydroxymandelate <=> 3-Methoxy-4-hydroxymandelate. S-Adenosyl-L-methionine + 3,4-Dihydroxymandelate <=> S-Adenosyl-L-homocysteine + 3-Methoxy-4-hydroxymandelate (R04887, EC 2.1.1.6). Catalysed by catechol O-methyltransferase: MJ8_32610.
- L-Noradrenaline => L-Normetanephrine. S-Adenosyl-L-methionine + L-Noradrenaline <=> S-Adenosyl-L-homocysteine + L-Normetanephrine (R02534, EC 2.1.1.6). Catalysed by catechol O-methyltransferase: MJ8_32610.
- L-Normetanephrine => 3-Methoxy-4-hydroxyphenylglycolaldehyde. L-Normetanephrine + H2O + Oxygen <=> 3-Methoxy-4-hydroxyphenylglycolaldehyde + Ammonia + Hydrogen peroxide (R04893, EC 1.4.3.4). Catalysed by monoamine oxidase: MJ8_58200.
- L-Adrenaline => 3,4-Dihydroxymandelaldehyde. L-Adrenaline + H2O + Oxygen <=> 3,4-Dihydroxymandelaldehyde + Methylamine + Hydrogen peroxide (R02919, EC 1.4.3.4). Catalysed by monoamine oxidase: MJ8_58200.
- L-Adrenaline => L-Metanephrine. S-Adenosyl-L-methionine + L-Adrenaline <=> S-Adenosyl-L-homocysteine + L-Metanephrine (R02920, EC 2.1.1.6). Catalysed by catechol O-methyltransferase: MJ8_32610.
- L-Metanephrine => 3-Methoxy-4-hydroxyphenylglycolaldehyde. L-Metanephrine + H2O + Oxygen <=> 3-Methoxy-4-hydroxyphenylglycolaldehyde + Hydrogen peroxide + Methylamine (R04894, EC 1.4.3.4). Catalysed by monoamine oxidase: MJ8_58200.
- 3-Hydroxyphenylacetate => 3,4-Dihydroxyphenylacetate. 3-Hydroxyphenylacetate + Oxygen + NADH + H+ <=> 3,4-Dihydroxyphenylacetate + NAD+ + H2O (R03299, EC 1.14.14.9). Catalysed by 4-hydroxyphenylacetate 3-monooxygenase: MJ8_10850.
- 3,4-Dihydroxyphenylethyleneglycol <=> 3,4-Dihydroxymandelaldehyde. 3,4-Dihydroxyphenylethyleneglycol + NAD+ <=> 3,4-Dihydroxymandelaldehyde + NADH + H+ (R04880, EC 1.1.1.1). Catalysed by alcohol dehydrogenase: MJ8_39620; S-(hydroxymethyl)glutathione dehydrogenase / alcohol dehydrogenase: MJ8_37980, MJ8_44990; alcohol dehydrogenase, propanol-preferring: MJ8_39620, MJ8_46200.
- 3,4-Dihydroxyphenylethyleneglycol => 3-Methoxy-4-hydroxyphenylethyleneglycol. S-Adenosyl-L-methionine + 3,4-Dihydroxyphenylethyleneglycol <=> S-Adenosyl-L-homocysteine + 3-Methoxy-4-hydroxyphenylethyleneglycol (R04881, EC 2.1.1.6). Catalysed by catechol O-methyltransferase: MJ8_32610.
